Fructose and mannose metabolism in Enterococcus faecalis SF26630
Subsystem of AGORA2 Enterococcus faecalis SF26630, a genome-scale metabolic model of Enterococcus faecalis SF26630, version 2.01. It holds 10 reactions and 8 genes.

1. D-Fructose 1-Phosphate D-Glyceraldehyde-3-Phosphate-Lyase, EC 4.1.2.13
   D-Fructose 1-phosphate <-> Dihydroxyacetone phosphate + D-Glyceraldehyde  (cytosol)
   Genes: UCE_RS09990

2. Rhamnulose-1-phosphate aldolase, EC 4.1.2.19
   L-Rhamnulose 1-phosphate <-> Dihydroxyacetone phosphate + (S)-lactaldehyde  (cytosol)
   Genes: UCE_RS06800

3. Hexokinase (D-Mannose:ATP), EC 2.7.1.1, 2.7.1.7
   ATP + D-Mannose -> ADP + H+ + D-Mannose 6-phosphate  (cytosol)

4. Mannose-6-Phosphate Isomerase, EC 5.3.1.8
   D-Mannose 6-phosphate <-> D-Fructose 6-phosphate  (cytosol)
   Genes: UCE_RS16280

5. mannitol-1-phosphate 5-dehydrogenase, EC 1.1.1.17
   D-Mannitol 1-phosphate + NAD+ <-> D-Fructose 6-phosphate + H+ + NADH  (cytosol)
   Genes: UCE_RS06695

6. sorbitol-6-phosphate dehydrogenase, EC 1.1.1.140
   NAD+ + D-Sorbitol 6-phosphate <-> D-Fructose 6-phosphate + H+ + NADH  (cytosol)
   Genes: UCE_RS03965

7. Phosphomannomutase, EC 5.4.2.8
   D-Mannose 1-phosphate <-> D-Mannose 6-phosphate  (cytosol)
   Genes: UCE_RS15655

8. Hexokinase (D-Fructose:ATP), EC 2.7.1.1, 2.7.1.4
   ATP + D-Fructose -> ADP + D-Fructose 6-phosphate + H+  (cytosol)

9. L-rhamnose isomerase, EC 5.3.1.14
   L-Rhamnose <-> L-Rhamnulose  (cytosol)
   Genes: UCE_RS06795

10. rhamnulokinase, EC 2.7.1.5
   ATP + L-Rhamnulose -> ADP + H+ + L-Rhamnulose 1-phosphate  (cytosol)
   Genes: UCE_RS06790

Genes: UCE_RS09990, UCE_RS06695, UCE_RS16280, UCE_RS15655, UCE_RS06795, UCE_RS06790, UCE_RS06800, UCE_RS03965